KBase model GCF_000376545.2, a genome-scale metabolic model of Tritonibacter mobilis F1926: subsystems with one or two reactions
The model file names no subsystems; reactions are grouped by the subsystem or pathway that their identifiers have in BiGG, VMH, KEGG or MetaCyc, so a group may be only a fragment of its pathway.

Biosynthesis of siderophore group nonribosomal peptides
- H2O + Isochorismate => Pyruvate + 2,3-Dihydroxy-2,3-dihydrobenzoate in the cytosol. Isochorismate pyruvate-hydrolase (EC 3.3.2.1), encoded by K529_RS18290.

glycerol-3-phosphate to cytochrome bo oxidase electron transfer
- Glycerol-3-phosphate + Ubiquinone-8 => Glycerone-phosphate + Ubiquinol-8 in the cytosol. sn-glycerol 3-phosphate:ubiquinone-8 oxidoreductase (EC 1.1.5.3, 1.1.99.5), encoded by glpD [K529_RS02830].
- Glycerol-3-phosphate + 2-Demethylmenaquinone 8 => Glycerone-phosphate + 2-Demethylmenaquinol 8 in the cytosol. anaerobic glycerol-3-phosphate dehydrogenase (EC 1.1.5.3, 1.1.99.5), encoded by glpD [K529_RS02830].

superpathway of (Kdo)2-lipid A biosynthesis
- D-Arabinose5-phosphate <=> D-Ribulose5-phosphate in the cytosol. D-arabinose-5-phosphate aldose-ketose-isomerase (EC 5.3.1.13), encoded by K529_RS22740.

(aminomethyl)phosphonate degradation
- H2O + PPi => 2 Phosphate + H+ in the cytosol. diphosphate phosphohydrolase (EC 3.6.1.1), encoded by K529_RS10415.

Cysteine Metabolism
- H2S2O3 + O-Acetyl-L-serine + trdrd => Acetate + H+ + Sulfite + L-Cysteine + trdox in the cytosol. O3-acetyl-L-serine:thiosulfate 2-amino-2-carboxyethyltransferase (reducing, L-cysteine-forming) (EC 2.5.1.47, 2.5.1.49), encoded by K529_RS06385.

Polycyclic aromatic hydrocarbon degradation
- NADH + O2 + 2 H+ + 1-Hydroxy-2-naphthoate => H2O + NAD + CO2 + 1,2-Naphthalenediol in the cytosol. 1-hydroxy-2-naphthoate,NADH:oxygen oxidoreductase (2-hydroxylating, decarboxylating) (EC 1.14.13.1, 1.14.13.135), encoded by K529_RS08920.

Transport, Vacuolar
- H2O [cytosol] => H2O [extracellular space]. H2Ot5, no gene assigned.
- L-Lysine [cytosol] + H+ [extracellular space] <=> L-Lysine [extracellular space] + H+ [cytosol]. L-lysine transport out via proton antiport reversible, encoded by K529_RS17590 and K529_RS18985 and K529_RS00020 and K529_RS04655 and K529_RS00405.

Purine and Pyrimidine Biosynthesis
- S-Dihydroorotate + Menaquinone 8 => Orotate + Menaquinol 8 in the cytosol. dihydroorotic acid (menaquinone-8) (EC 1.3.3.1), encoded by K529_RS05825.

Methane metabolism
- H2O + D-fructose-1,6-bisphosphate => Phosphate + D-fructose-6-phosphate in the cytosol. D-Fructose-1,6-bisphosphate 1-phosphohydrolase (EC 3.1.3.11), encoded by glpX [K529_RS03055].
- D-fructose-1,6-bisphosphate <=> Glycerone-phosphate + Glyceraldehyde3-phosphate in the cytosol. D-fructose-1,6-bisphosphate D-glyceraldehyde-3-phosphate-lyase (glycerone-phosphate-forming) (EC 4.1.2.13), encoded by K529_RS04185.

Cyanoamino acid metabolism
- L-Glutamate + L-3-Cyanoalanine <=> H2O + gamma-Glutamyl-beta-cyanoalanine in the cytosol. (5-Glutamyl)-peptide:amino-acid 5-glutamyltransferase (EC 2.3.2.2), encoded by K529_RS19620 and K529_RS21565 and K529_RS00375 and ggt [K529_RS02180].

Vitamin B12 metabolism
- 0.5 O2 + H+ + Precorrin 3A <=> Precorrin 3B in the cytosol. Precorrin 3A + Oxygen <=> Precorrin 3B, encoded by cobG [K529_RS02805].

superpathway of phospholipid biosynthesis I (bacteria)
- Glycerol-3-phosphate + strcoa => CoA + 1-octadecanoyl-sn-glycerol 3-phosphate in the cytosol. acyl-CoA:sn-glycerol-3-phosphate 1-O-acyltransferase (EC 2.3.1.15), encoded by plsY [K529_RS20395] and plsX [K529_RS08820].

Carbon fixation in photosynthetic organisms
- Sedoheptulose 1,7-bisphosphate <=> Glycerone-phosphate + D-Erythrose4-phosphate in the cytosol. Sedoheptulose 1,7-bisphosphate D-glyceraldehyde-3-phosphate-lyase (EC 4.1.2.-, 4.1.2.13), encoded by K529_RS04185.
- D-fructose-6-phosphate + Glyceraldehyde3-phosphate <=> D-Xylulose5-phosphate + D-Erythrose4-phosphate in the cytosol. D-Fructose 6-phosphate:D-glyceraldehyde-3-phosphate glycolaldehyde transferase (EC 2.2.1.1), encoded by tkt [K529_RS07825] or K529_RS16640 or K529_RS16635.

Peptidoglycan Metabolism
- ATP + NH3 + Undecaprenyl-diphospho-N-acetylmuramoyl-(N-acetylglucosamine)-L-alanyl-D-glutamyl-L-lysyl-D-alanyl-D-alanine => ADP + Phosphate + H+ + Undecaprenyl-diphospho-N-acetylmuramoyl-(N-acetylglucosamine)-L-alanyl-D-glutaminyl-L-lysyl-D-alanyl-D-alanine in the cytosol. Undecaprenyl-diphospho-N-acetylmuramoyl-(N-acetylglucosamine)- (EC 6.3.1.2), encoded by glnA [K529_RS08270].

Aminobenzoate degradation
- H2O + Benzamide => NH3 + Benzoate in the cytosol. Acylamide aminohydrolase (EC 3.5.1.4), encoded by K529_RS14795.
- H2O + 4-Nitrophenyl phosphate => Phosphate + PNP in the cytosol. 4-Nitrophenyl phosphate phosphohydrolase (EC 3.1.3.1, 3.1.3.2, 3.1.3.41), encoded by K529_RS04870 and K529_RS00480 and K529_RS13905 and K529_RS11950 and K529_RS10750 and K529_RS22780 and K529_RS22915.

Ascorbate and aldarate metabolism
- L-Arabinonate => H2O + 2-Dehydro-3-deoxy-L-pentonate in the cytosol. L-Arabinonate hydro-lyase (EC 4.2.1.25), encoded by araD [K529_RS16110].
- 2-Dehydro-3-deoxy-L-pentonate => H2O + 2,5-Dioxopentanoate in the cytosol. 2-Dehydro-3-deoxy-L-arabinonate hydro-lyase (EC 4.2.1.141, 4.2.1.43), encoded by K529_RS16100 and K529_RS14375.

Lipoic acid metabolism
- ATP + Lipoate <=> PPi + Lipoyl-AMP in the cytosol. ATP:lipoate adenylyltransferase (EC 2.7.7.63), encoded by K529_RS18715.

superoxide radicals degradation
- 2 H+ + 2 O2- => O2 + H2O2 in the cytosol. Superoxide:superoxide oxidoreductase (EC 1.15.1.1), encoded by K529_RS08515.

superpathway of chorismate metabolism
- H2O + GTP => Formate + H+ + 7,8-Dihydroneopterin 3'-triphosphate in the cytosol. GTP 7,8-8,9-dihydrolase (EC 3.5.4.16), encoded by folE2 [K529_RS04400].
- 1-4-Dihydroxy-2-naphthoate + Farnesylfarnesylgeraniol => CO2 + PPi + 2-Demethylmenaquinol 8 in the cytosol. 1,4-dihydroxy-2-naphthoate octaprenyltransferase (EC 2.5.1.74), no gene assigned.

choline-O-sulfate degradation
- H2O + Choline sulfate => Sulfate + H+ + Choline in the cytosol. Choline sulfate sulfohydrolase (EC 3.1.6.6), encoded by K529_RS18785 and betC [K529_RS19200].

Citric Acid Cycle
- Fumarate + Menaquinol 8 <=> Succinate + Menaquinone 8 in the cytosol. fumarate reductase (EC 1.3.99.1), encoded by sdhA [K529_RS20790] or (sdhC [K529_RS20780] and K529_RS20785) or (K529_RS20805 and sdhA [K529_RS20790]).
- Fumarate + 2-Demethylmenaquinol 8 <=> Succinate + 2-Demethylmenaquinone 8 in the cytosol. fumarate reductase (EC 1.3.99.1), encoded by sdhA [K529_RS20790] or (sdhC [K529_RS20780] and K529_RS20785) or (K529_RS20805 and sdhA [K529_RS20790]).

Dioxin degradation
- NADH + O2 + 2 H+ + SALC => H2O + NAD + CO2 + Catechol in the cytosol. salicylate,NADH:oxygen oxidoreductase (1-hydroxylating, decarboxylating) (EC 1.14.13.1), encoded by K529_RS08920.

Oxidoreduction of electron transfer metabolites
- NADH [cytosol] + 4.5 H+ [cytosol] + Ubiquinone-8 [cytosol] <=> NAD [cytosol] + 3.5 H+ [extracellular space] + Ubiquinol-8 [cytosol]. NADH dehydrogenase (ubiquinone-8 & 3.5 protons) (EC 1.6.5.3), encoded by K529_RS09630 and nuoF [K529_RS09590] and K529_RS09620 and nuoI [K529_RS09560] and nuoH [K529_RS09565] and nuoN [K529_RS09530] and K529_RS09605 and K529_RS09550 and K529_RS09535 and nuoL [K529_RS09540] and nuoG [K529_RS09575] and nuoK [K529_RS09545] and K529_RS09625 and K529_RS09615.

rubber biosynthesis
- Isopentenyldiphosphate + Farnesyldiphosphate => PPi + H+ + trans,trans,cis-Geranylgeranyl diphosphate in the cytosol. Farnesyl diphosphate:Isopentenyl diphosphate farnesyl cistransferase (EC 2.5.1.-), encoded by uppS [K529_RS06515].

Alanine and Aspartate Metabolism
- H2O + FAD + H+ + D-Alanine <=> NH3 + Pyruvate + FADH2 in the cytosol. D-Amino acid dehydrogenase (EC 1.4.99.1), encoded by K529_RS03105 and K529_RS01540 and K529_RS03545 and K529_RS02460.

ATP biosynthesis
- ADP [cytosol] + Phosphate [cytosol] + 4 H+ [extracellular space] <=> H2O [cytosol] + ATP [cytosol] + 3 H+ [cytosol]. F(1)-ATPase (EC 3.6.3.14, 7.1.2.2), encoded by K529_RS03460 and K529_RS03455 and K529_RS12480 and K529_RS03445 and atpD [K529_RS03450] and atpA [K529_RS03440] and K529_RS03435.

Biotin metabolism
- S-Adenosyl-L-methionine + 8-Amino-7-oxononanoate <=> 7-8-Diaminononanoate + S-Adenosyl-4-methylthio-2-oxobutanoate in the cytosol. S-Adenosyl-L-methionine:8-amino-7-oxononanoate aminotransferase (EC 2.6.1.62), encoded by K529_RS15615 and K529_RS03700 and K529_RS16630.

adenosylcobalamin biosynthesis II (aerobic)
- S-Adenosyl-L-methionine + UroporphyrinogenIII <=> S-Adenosyl-homocysteine + H+ + Precorrin 1 in the cytosol. S-adenosyl-L-methionine:uroporphyrinogen-III C-methyltransferase (EC 2.1.1.107), encoded by cobA [K529_RS02760] and cobA [K529_RS05405].
- S-Adenosyl-L-methionine + Precorrin 1 <=> S-Adenosyl-homocysteine + Precorrin 2 in the cytosol. S-adenosyl-L-methionine:precorrin-1 C-methyltransferase (EC 2.1.1.107), encoded by cobA [K529_RS02760] and cobA [K529_RS05405].

Butanoate metabolism
- ATP + CoA + Acetoacetate => PPi + AMP + H+ + Acetoacetyl-CoA in the cytosol. Acetoacetate:CoA ligase (AMP-forming) (EC 6.2.1.16), encoded by K529_RS18610 and K529_RS05035 and K529_RS22010 and K529_RS00635.

acetoin degradation
- NAD + CoA + ACTN <=> NADH + Acetyl-CoA + H+ + Acetaldehyde in the cytosol. acetyl-CoA:acetoin O-acetyltransferase (EC 2.3.1.190), encoded by K529_RS21805 and K529_RS21800.

aerobic respiration I (cytochrome c)
- Succinate + Ubiquinone-8 <=> Fumarate + Ubiquinol-8 in the cytosol. fumarate reductase complex (i.e. FRD, involved in anaerobic respiration, repressed in aerobic respiration) (EC 1.3.5.1, 1.3.99.1), encoded by sdhA [K529_RS20790] or (sdhC [K529_RS20780] and K529_RS20785) or (K529_RS20805 and sdhA [K529_RS20790]).

Selenocompound metabolism
- H2O + ATP + Selenide <=> Phosphate + AMP + 2 H+ + Selenophosphate in the cytosol. ATP:selenide, water phosphotransferase (EC 2.7.9.3), encoded by selD [K529_RS05860].

Transport, extracellular
- Phosphate [extracellular space] + 3 Na+ [extracellular space] <=> Phosphate [cytosol] + 3 Na+ [cytosol]. phosphate transport in/out via three Na+ symporter (EC 2.A.58.-.-), encoded by K529_RS09190.
- Ca2+ [extracellular space] + H+ [cytosol] => Ca2+ [cytosol] + H+ [extracellular space]. calcium transport in/out via proton antiporter (EC 2.A.19.-.-), no gene assigned.

long-chain fatty acid activation
- ATP + CoA + ocdca => PPi + AMP + H+ + strcoa in the cytosol. acyl-coenzyme A ligase (EC 6.2.1.3), encoded by K529_RS18610 and K529_RS05035 and K529_RS22010 and K529_RS00635.
- ATP + CoA + Myristic acid => PPi + AMP + H+ + Myristoyl-CoA in the cytosol. acyl-coenzyme A ligase (EC 6.2.1.3), encoded by K529_RS18610 and K529_RS22010 and K529_RS05035 and K529_RS00635.

L-valine degradation I
- FADH2 + Methacrylyl-CoA => FAD + H+ + Isobutyryl-CoA in the cytosol. isobutyryl-CoA dehydrogenase (EC 1.3.8.-), encoded by K529_RS07870.

Valine, leucine, and isoleucine metabolism
- NAD + 3-Hydroxyisobutyrate <=> NADH + H+ + 3-Oxo-2-methylpropanoate in the cytosol. 3-Hydroxy-2-methylpropanoate:NAD+ oxidoreductase (EC 1.1.1.31), encoded by (K529_RS10990 and mmsB [K529_RS07880] and K529_RS19975) or (K529_RS02940 and K529_RS05765 and K529_RS01565).

Carbon fixation pathways in prokaryotes
- Fumarate + FADH2 => FAD + Succinate + H+ in the cytosol. Succinate:(acceptor) oxidoreductase (EC 1.3.99.1), encoded by sdhC [K529_RS20780] or K529_RS20785 or (K529_RS20805 and sdhA [K529_RS20790]).

superpathway of cytosolic glycolysis (plants), pyruvate dehydrogenase and TCA cycle
- NAD + CoA + 2-Oxoglutarate <=> NADH + CO2 + Succinyl-CoA in the cytosol. 2-Oxoglutarate dehydrogenase complex (EC 1.2.1.M9, 1.2.4.2, 1.8.1.4), encoded by K529_RS20710 or lpdA [K529_RS20680] or odhB [K529_RS20705].

Channel-type facilitator
- H+ [extracellular space] + K+ [cytosol] <=> H+ [cytosol] + K+ [extracellular space]. potassium transport out via proton antiport (EC 2.A.37.-.-), encoded by K529_RS00150 or (K529_RS04410 and K529_RS06785) or (trkA [K529_RS06780] and K529_RS00145).

Styrene degradation
- H2O + Acrylamide => NH3 + Acrylate in the cytosol. AMID5 (EC 3.5.1.4), encoded by K529_RS14795.

Inositol Metabolism
- H2O + DKDI => H+ + DKH in the cytosol. rxn03931 (EC 3.7.1.-), encoded by iolD [K529_RS12725].

Nucleotide Metabolism
- AMP + Triphosphate <=> ADP + PPi in the cytosol. adenylate kinase (Inorganic triphosphate), encoded by K529_RS01115 and K529_RS06130.

superpathway of histidine, purine, and pyrimidine biosynthesis
- S-Dihydroorotate + Ubiquinone-8 => Orotate + Ubiquinol-8 in the cytosol. (S)-dihydroorotate:quinone oxidoreductase (EC 1.3.3.1, 1.3.5.2), encoded by K529_RS05825.

Transport, Outer Membrane Porin
- K+ [extracellular space] <=> K+ [cytosol]. Potassium uptake (EC 1.A.1.-.-), encoded by K529_RS17070 and K529_RS06390 and K529_RS12015.

pentose phosphate pathway (oxidative branch) I
- NADP + D-glucose-6-phosphate <=> NADPH + H+ + 6-phospho-D-glucono-1-5-lactone in the cytosol. D-glucose-6-phosphate:NADP+ 1-oxidoreductase (EC 1.1.1.363, 1.1.1.49), encoded by zwf [K529_RS01660].

Fatty acid activation
- ATP + CoA + octadecenoate => PPi + AMP + Octadecenoyl-CoA in the cytosol. fatty-acid--CoA ligase (octadecenoate), encoded by K529_RS18610 and K529_RS22010 and K529_RS05035 and K529_RS00635.

Threonine and Lysine Metabolism
- NADPH + NH3 + 2 H+ + tetrahydrodipicolinate => NADP + meso-2,6-Diaminopimelate in the cytosol. diaminopimelate dehydrogenase, no gene assigned.

Teichoic acid biosynthesis
- Isopentenyldiphosphate + all-trans-Hexaprenyl diphosphate => PPi + H+ + all-trans-Heptaprenyl diphosphate in the cytosol. trans-hexaprenyltranstransferase (EC 2.5.1.-, 2.5.1.30), no gene assigned.

Toluene degradation
- H2O + NADP + p-Hydroxybenzaldehyde => NADPH + 2 H+ + 4-Hydroxybenzoate in the cytosol. 4-Hydroxybenzaldehyde:NADP+ oxidoreductase (EC 1.2.1.7), no gene assigned.

Lipids
- 12 NADPH + Acetyl-CoA + 17 H+ + 6 Malonyl-CoA => 5 H2O + 12 NADP + 7 CoA + 6 CO2 + Myristic acid in the cytosol. b-ketoacyl synthetase (n-C14:0), no gene assigned.

Lipid A-core biosynthesis (E. coli K-12)
- 3 H+ + kdo2-lipid a + ADP-L-glycero-D-manno-heptose => ADP + heptosyl-kdo2-lipidA in the cytosol. heptosyltransferase I (LPS core synthesis) (EC 2.4.-.-), no gene assigned.
- ADP-L-glycero-D-manno-heptose + heptosyl-kdo2-lipidA => ADP + heptosyl-heptosyl-kdo2-lipidA in the cytosol. heptosyltransferase II (LPS core synthesis) (EC 2.-.-.-), no gene assigned.

L-lysine biosynthesis I
- Pyruvate + L-Aspartate4-semialdehyde => 2 H2O + H+ + Dihydrodipicolinate in the cytosol. L-Aspartate-4-semialdehyde hydro-lyase (adding pyruvate and cyclizing) (EC 4.2.1.52), no gene assigned.

Fatty acid synthesis
- 15 NADPH + Acetyl-CoA + 22 H+ + 8 Malonyl-CoA => 7 H2O + 15 NADP + 9 CoA + 8 CO2 + octadecenoate in the cytosol. b-ketoacyl synthetase (n-C18:1), no gene assigned.